Glyoxylate and dicarboxylate metabolism in Fimbriimonas ginsengisoli
Subsystem of 1005039.0 (lanl/friendlyNets), a genome-scale metabolic model of Fimbriimonas ginsengisoli. It holds 3 reactions and 3 genes.
The model file names no subsystems; reactions are grouped by the subsystem or pathway that their identifiers have in BiGG, VMH, KEGG or MetaCyc, so a group may be only a fragment of its pathway.

reaction | equation | compartment | EC | gene rule | PMID
(R)-Glycerate:NAD+ oxidoreductase | Glycerate + NAD ⇌ Tartronate semialdehyde + NADH + H+ | cytosol | 1.1.1.60 | MBI3722032.1 | -
(R)-Glycerate:NADP+ oxidoreductase | NADP + Glycerate ⇌ NADPH + H+ + Tartronate semialdehyde | cytosol | 1.1.1.60 | MBI3722032.1 | -
Glycolate:oxygen 2-oxidoreductase | Glycolate + O2 → Glyoxalate + H2O2 | cytosol | 1.1.3.15 | MBI3722007.1 or MBI3720913.1 | -